Biosynthesis of secondary metabolites - Mycoplasma mobile
KEGG pathway mmo01110
Organism: Mycoplasma mobile (Prokaryotes > Bacteria > Mycoplasmatota > Mesomycoplasma)
Genes are placed on KEGG's reference pathway by orthology. The organism may not use every step.
Class: Pathway map

[Trehalose biosynthesis, D-glucose-1P => trehalose (module M00565, partly present)]
(1) D-Glucose 1-phosphate <=> ADP-glucose. ATP + D-Glucose 1-phosphate <=> Diphosphate + ADP-glucose (R00948, EC 2.7.7.27). Catalysed by glucose-1-phosphate adenylyltransferase: glgC (MMOB3980), glgC (MMOB3990).
(2) ADP-glucose <=> Amylose. ADP-glucose + Amylose <=> ADP + Amylose (R02421, EC 2.4.1.21). Catalysed by starch synthase: glgA (MMOB4020).
(3) Amylose <=> Starch (R02110, EC 2.4.1.18). Catalysed by 1,4-alpha-glucan branching enzyme: glgB (MMOB4010).
(4) Starch <=> Maltodextrin. Reaction R11261. No gene is listed for this step.
(5) Maltodextrin <=> 1-alpha-D-[(1->4)-alpha-D-Glucosyl](n-1)-alpha-D-glucopyranoside. Reaction R01824. No gene is listed for this step.
(6) 1-alpha-D-[(1->4)-alpha-D-Glucosyl](n-1)-alpha-D-glucopyranoside <=> alpha,alpha-Trehalose. Reaction R11256. No gene is listed for this step.

[Further reactions]
* L-Glutamate <=> L-Glutamyl-tRNA(Glu). tRNA(Glu) + L-Glutamate + ATP <=> L-Glutamyl-tRNA(Glu) + Diphosphate + AMP (R05578, EC 6.1.1.17, 6.1.1.24). Catalysed by glutamyl-tRNA synthetase: gltX (MMOB0050).
* Glycine <=> L-Serine. 5,10-Methylenetetrahydrofolate + Glycine + H2O <=> Tetrahydrofolate + L-Serine (R00945, EC 2.1.2.1). Catalysed by glycine hydroxymethyltransferase: glyA (MMOB4710).
* Glycine <=> Ammonia. Glycine + Tetrahydrofolate + NAD+ <=> 5,10-Methylenetetrahydrofolate + Ammonia + CO2 + NADH + H+ (R01221, EC 1.4.1.27). Catalysed by dihydrolipoyl dehydrogenase: pdhD (MMOB5800).
* GTP <=> 2,5-Diamino-6-(5-phospho-D-ribosylamino)pyrimidin-4(3H)-one. GTP + 4 H2O <=> Formate + 2,5-Diamino-6-(5-phospho-D-ribosylamino)pyrimidin-4(3H)-one + 2 Orthophosphate (R00425, EC 3.5.4.25). Catalysed by 3,4-dihydroxy 2-butanone 4-phosphate synthase / GTP cyclohydrolase II: ribA (MMOB5970).
* 5-Amino-6-(5'-phospho-D-ribitylamino)uracil <=> 5-Amino-6-(1-D-ribitylamino)uracil. 5-Amino-6-(5'-phospho-D-ribitylamino)uracil + H2O <=> 5-Amino-6-(1-D-ribitylamino)uracil + Orthophosphate (R07280, EC 3.1.3.104). Catalysed by 5-amino-6-(5-phospho-D-ribitylamino)uracil phosphatase: MMOB1220.
* D-Ribulose 5-phosphate <=> L-3,4-Dihydroxybutan-2-one 4-phosphate. D-Ribulose 5-phosphate <=> L-3,4-Dihydroxybutan-2-one 4-phosphate + Formate (R07281, EC 4.1.99.12). Catalysed by 3,4-dihydroxy 2-butanone 4-phosphate synthase / GTP cyclohydrolase II: ribA.
* Riboflavin <=> FMN. ATP + Riboflavin <=> ADP + FMN (R00549, EC 2.7.1.26). Catalysed by riboflavin kinase / FMN adenylyltransferase: ribF (MMOB4680).
* FMN <=> FAD. ATP + FMN <=> Diphosphate + FAD (R00161, EC 2.7.7.2). Catalysed by riboflavin kinase / FMN adenylyltransferase: ribF.
* D-Fructose 6-phosphate <=> D-Mannose 6-phosphate. D-Mannose 6-phosphate <=> D-Fructose 6-phosphate (R00772, EC 5.3.1.8). Catalysed by mannose-6-phosphate isomerase: manA (MMOB5280).
* Anthraniloyl-CoA <=> 2-Methylquinolin-4-ol. Anthraniloyl-CoA + 2 Malonyl-CoA <=> 2-Methylquinolin-4-ol + 3 CO2 + 3 CoA (R12049, EC 2.3.1.-). Catalysed by acyl carrier protein: acpP (MMOB2200).
* L-Methionine <=> S-Adenosyl-L-methionine. Orthophosphate + Diphosphate + S-Adenosyl-L-methionine <=> ATP + L-Methionine + H2O (R00177, EC 2.5.1.6). Catalysed by S-adenosylmethionine synthetase: metK (MMOB3090).
* Pyruvate <=> Phosphoenolpyruvate. ATP + Pyruvate <=> ADP + Phosphoenolpyruvate (R00200, EC 2.7.1.40). Catalysed by pyruvate kinase: pyk (MMOB3210).
* Pyruvate <=> Acetyl-CoA. Pyruvate + CoA + NAD+ <=> Acetyl-CoA + CO2 + NADH + H+ (R00209, EC 1.2.1.104). Catalysed by pyruvate dehydrogenase E1 component subunit alpha: pdhA (MMOB5840); pyruvate dehydrogenase E1 component subunit beta: pdhB (MMOB5830); dihydrolipoyl dehydrogenase: pdhD; pyruvate dehydrogenase E2 component (dihydrolipoyllysine-residue acetyltransferase): pdhC (MMOB5810), pdhC (MMOB5820).
* (S)-2-Acetolactate <=> (R)-Acetoin. (S)-2-Acetolactate <=> (R)-Acetoin + CO2 (R02948, EC 4.1.1.5). Catalysed by acetolactate decarboxylase: alsD (MMOB2010).
* 2-Oxoglutarate <=> Succinyl-CoA. 2-Oxoglutarate + CoA + NAD+ <=> Succinyl-CoA + CO2 + NADH + H+ (R08549, EC 1.2.1.105). Catalysed by dihydrolipoyl dehydrogenase: pdhD.
* 3-Phospho-D-glycerate <=> 3-Phospho-D-glyceroyl phosphate. ATP + 3-Phospho-D-glycerate <=> ADP + 3-Phospho-D-glyceroyl phosphate (R01512, EC 2.7.2.3). Catalysed by phosphoglycerate kinase: pgk (MMOB4530).
* 2-Phospho-D-glycerate <=> Phosphoenolpyruvate. 2-Phospho-D-glycerate <=> Phosphoenolpyruvate + H2O (R00658, EC 4.2.1.11). Catalysed by enolase 1/2/3: eno (MMOB1800).
* 2-Phospho-D-glycerate <=> 3-Phospho-D-glycerate (R01518, EC 5.4.2.12). Catalysed by 2,3-bisphosphoglycerate-independent phosphoglycerate mutase: pgm (MMOB3310).
* ATP + Glycerol <=> ADP + sn-Glycerol 3-phosphate (R00847, EC 2.7.1.30). Catalysed by glycerol kinase: glpK (MMOB2940).
* Phosphatidate <=> CDP-diacylglycerol. CTP + Phosphatidate <=> Diphosphate + CDP-diacylglycerol (R01799, EC 2.7.7.41). Catalysed by phosphatidate cytidylyltransferase: cdsA (MMOB0560).
* Phosphatidate <=> 1-Acyl-sn-glycerol 3-phosphate. Phosphatidate + CoA <=> 1-Acyl-sn-glycerol 3-phosphate + Acyl-CoA (R02241, EC 2.3.1.51). Catalysed by 1-acyl-sn-glycerol-3-phosphate acyltransferase: plsC (MMOB4780).
* sn-Glycerol 3-phosphate <=> Glycerone phosphate. sn-Glycerol 3-phosphate + NAD+ <=> Glycerone phosphate + NADH + H+ (R00842, EC 1.1.1.94). Catalysed by glycerol-3-phosphate dehydrogenase (NAD(P)+): gpsA (MMOB4820).
* sn-Glycerol 3-phosphate <=> Glycerone phosphate. sn-Glycerol 3-phosphate + NADP+ <=> Glycerone phosphate + NADPH + H+ (R00844, EC 1.1.1.94). Catalysed by glycerol-3-phosphate dehydrogenase (NAD(P)+): gpsA.
* sn-Glycerol 3-phosphate <=> Glycerone phosphate. sn-Glycerol 3-phosphate + FAD <=> Glycerone phosphate + FADH2 (R00848, EC 1.1.5.3). Catalysed by glycerol-3-phosphate dehydrogenase: glpD (MMOB2950).
* sn-Glycerol 3-phosphate <=> 1-Acyl-sn-glycerol 3-phosphate. Acyl phosphate + sn-Glycerol 3-phosphate <=> 1-Acyl-sn-glycerol 3-phosphate + Orthophosphate (R12241, EC 2.3.1.275). Catalysed by acyl phosphate:glycerol-3-phosphate acyltransferase: MMOB1180.
* D-Ribulose 5-phosphate <=> D-Xylulose 5-phosphate (R01529, EC 5.1.3.1). Catalysed by ribulose-phosphate 3-epimerase: rpe (MMOB5610).
* D-Fructose 6-phosphate <=> D-Fructose 1,6-bisphosphate. ATP + D-Fructose 6-phosphate <=> ADP + D-Fructose 1,6-bisphosphate (R00756, EC 2.7.1.11). Catalysed by 6-phosphofructokinase 1: pfk (MMOB3200).
* D-Fructose 1,6-bisphosphate <=> Glycerone phosphate + D-Glyceraldehyde 3-phosphate (R01068, EC 4.1.2.13). Catalysed by fructose-bisphosphate aldolase, class II: fba (MMOB1260).
* D-Glyceraldehyde 3-phosphate <=> Glycerone phosphate (R01015, EC 5.3.1.1). Catalysed by triosephosphate isomerase (TIM): tpiA (MMOB4190).
* D-Glyceraldehyde 3-phosphate <=> 3-Phospho-D-glyceroyl phosphate. D-Glyceraldehyde 3-phosphate + Orthophosphate + NAD+ <=> 3-Phospho-D-glyceroyl phosphate + NADH + H+ (R01061, EC 1.2.1.12). Catalysed by glyceraldehyde 3-phosphate dehydrogenase (phosphorylating): gapA (MMOB1870).
* D-Glyceraldehyde 3-phosphate + D-Fructose 6-phosphate <=> D-Erythrose 4-phosphate + D-Xylulose 5-phosphate. D-Fructose 6-phosphate + D-Glyceraldehyde 3-phosphate <=> D-Erythrose 4-phosphate + D-Xylulose 5-phosphate (R01067, EC 2.2.1.1). Catalysed by transketolase: tktA (MMOB5530).
* D-Glyceraldehyde 3-phosphate + Sedoheptulose 7-phosphate <=> D-Xylulose 5-phosphate + D-Ribose 5-phosphate. Sedoheptulose 7-phosphate + D-Glyceraldehyde 3-phosphate <=> D-Ribose 5-phosphate + D-Xylulose 5-phosphate (R01641, EC 2.2.1.1). Catalysed by transketolase: tktA.
* D-Ribose 5-phosphate <=> 5-Phospho-alpha-D-ribose 1-diphosphate. ATP + D-Ribose 5-phosphate <=> AMP + 5-Phospho-alpha-D-ribose 1-diphosphate (R01049, EC 2.7.6.1). Catalysed by ribose-phosphate pyrophosphokinase: prsA (MMOB5660).
* D-Ribose 5-phosphate <=> D-Ribulose 5-phosphate (R01056, EC 5.3.1.6). Catalysed by ribose 5-phosphate isomerase B: rpiB (MMOB3700).
* 2-Oxoadipate <=> Glutaryl-CoA. 2-Oxoadipate + CoA + NAD+ <=> Glutaryl-CoA + CO2 + NADH + H+ (R01933, EC 1.2.1.-). Catalysed by dihydrolipoyl dehydrogenase: pdhD.
* L-Arginine <=> L-Citrulline. L-Arginine + H2O <=> L-Citrulline + Ammonia (R00552, EC 3.5.3.6). Catalysed by arginine deiminase: arcA (MMOB2230).
* D-Glucose 1-phosphate <=> alpha-D-Glucose 6-phosphate (R00959, EC 5.4.2.2). Catalysed by phosphoglucomutase: manB (MMOB2630), manB (MMOB5240).
* alpha-D-Glucose 6-phosphate <=> beta-D-Glucose 6-phosphate (R02739, EC 5.3.1.9). Catalysed by glucose-6-phosphate isomerase: pgi (MMOB5540).
* alpha-D-Glucose 6-phosphate <=> beta-D-Fructose 6-phosphate (R02740, EC 5.3.1.9). Catalysed by glucose-6-phosphate isomerase: pgi.
* alpha-D-Glucose 6-phosphate <=> D-Fructose 6-phosphate (R13199, EC 5.3.1.9). Catalysed by glucose-6-phosphate isomerase: pgi.
* D-Glucose 1-phosphate <=> D-Glucose 6-phosphate (R08639, EC 5.4.2.2). Catalysed by phosphoglucomutase: manB.
* D-Glucose 6-phosphate <=> D-Glucose. ATP + D-Glucose <=> ADP + D-Glucose 6-phosphate (R00299, EC 2.7.1.2). Catalysed by glucokinase: glcK (MMOB2030).
* D-Glucose 6-phosphate <=> D-Fructose 6-phosphate (R00771, EC 5.3.1.9). Catalysed by glucose-6-phosphate isomerase: pgi.
* Starch <=> D-Glucose 1-phosphate. Starch + Orthophosphate <=> Amylose + D-Glucose 1-phosphate (R02111, EC 2.4.1.1). Catalysed by pullulanase: pulA (MMOB4000).
* Aminofructose 6-phosphate <=> Iminoerythrose 4-phosphate. Aminofructose 6-phosphate + D-Ribose 5-phosphate <=> Iminoerythrose 4-phosphate + Sedoheptulose 7-phosphate (R06590, EC 2.2.1.1). Catalysed by transketolase: tktA.
* AMP <=> ADP. ATP + AMP <=> 2 ADP (R00127, EC 2.7.4.3). Catalysed by adenylate kinase: adk (MMOB2550).
* Xanthosine 5'-phosphate <=> Xanthine. Xanthosine 5'-phosphate + Diphosphate <=> Xanthine + 5-Phospho-alpha-D-ribose 1-diphosphate (R02142, EC 2.4.2.8). Catalysed by hypoxanthine phosphoribosyltransferase: hpt (MMOB4340).
* Xanthosine <=> Xanthine. Xanthosine + Orthophosphate <=> Xanthine + alpha-D-Ribose 1-phosphate (R02297, EC 2.4.2.1). Catalysed by purine-nucleoside phosphorylase: deoD (MMOB5350).
* (S)-Lactate <=> Pyruvate. (S)-Lactate + NAD+ <=> Pyruvate + NADH + H+ (R00703, EC 1.1.1.27). Catalysed by L-lactate dehydrogenase: ldh (MMOB0410).
* beta-D-Glucose <=> beta-D-Glucose 6-phosphate. ATP + beta-D-Glucose <=> ADP + beta-D-Glucose 6-phosphate (R01600, EC 2.7.1.2). Catalysed by glucokinase: glcK.
* Apo-[acyl-carrier protein] <=> Acyl-carrier protein. CoA + Apo-[acyl-carrier protein] <=> Adenosine 3',5'-bisphosphate + Acyl-carrier protein (R01625, EC 2.7.8.7). Catalysed by holo-[acyl-carrier protein] synthase: acpS (MMOB4790).
* alpha-D-Glucose <=> alpha-D-Glucose 6-phosphate. ATP + alpha-D-Glucose <=> ADP + alpha-D-Glucose 6-phosphate (R01786, EC 2.7.1.2). Catalysed by glucokinase: glcK.
* UDP-glucose <=> D-Glucose 1-phosphate. UTP + D-Glucose 1-phosphate <=> Diphosphate + UDP-glucose (R00289, EC 2.7.7.9). Catalysed by UTP--glucose-1-phosphate uridylyltransferase: galU (MMOB1170).
* Sucrose <=> D-Fructose. Sucrose + H2O <=> D-Fructose + D-Glucose (R00801, EC 3.2.1.26). Catalysed by beta-fructofuranosidase: scrB (MMOB4650).
* Enzyme N6-(dihydrolipoyl)lysine + NAD+ <=> Enzyme N6-(lipoyl)lysine + NADH + H+ (R07618, EC 1.8.1.4). Catalysed by dihydrolipoyl dehydrogenase: pdhD.

[Other genes on the map]
* plsX (MMOB4120): fatty acid/phospholipid synthesis protein [K03621; EC 2.3.1.274]
